Bacteroides cellulosilyticus DSM 14838 (cgj-tang/MAMBO_MCMC_run): Cysteine Metabolism
Organism: Bacteroides cellulosilyticus DSM 14838
5 reactions and 11 genes.
The model file names no subsystems; reactions are grouped by the subsystem or pathway that their identifiers have in BiGG, VMH, KEGG or MetaCyc, so a group may be only a fragment of its pathway.

- L-cysteinylglycine + H2O -> L-cysteine + Glycine in the cytosol. alanyl aminopeptidase (cys-gly) (EC 3.4.11.1), encoded by 0000000.0.peg.2397 or 0000000.0.peg.2734 or 0000000.0.peg.3909 or 0000000.0.peg.4654 or 0000000.0.peg.698.
- H2O + adenosine 3',5'-bismonophosphate(4-) -> AMP + phosphate in the cytosol. 3',5'-bisphosphate nucleotidase (EC 3.1.3.7), encoded by 0000000.0.peg.4452.
- O-Acetyl-L-serine + Hydrogen sulfide -> acetate + L-cysteine + H+ in the cytosol. cysteine synthase (EC 2.5.1.47), encoded by 537012.5.peg.1874 or 537012.5.peg.4957.
- ATP + GTP + H2O + sulfate -> 5'-adenylyl sulfate(2-) + GDP + phosphate + Diphosphate in the cytosol. Sulfate adenyltransferase (EC 2.7.7.4), encoded by 537012.5.peg.4448 and 537012.5.peg.4449.
- 5'-adenylyl sulfate(2-) + ATP -> ADP + H+ + (2R,3S,4R,5R)-5-(6-amino-9H-purin-9-yl)-4-hydroxy-2-({[(sulfonatooxy)phosphinato]oxy}methyl)oxolan-3-yl phosphate in the cytosol. adenylyl-sulfate kinase (EC 2.7.1.25), encoded by 537012.5.peg.4450.